790 (emmaatlls/git_repository_emma): genome-scale metabolic model of an organism or community that the file does not name
File 790.xml in the GitHub repository emmaatlls/git_repository_emma.

The model has 2676 reactions, 1719 metabolites and 1678 genes. Metabolites by compartment: cytosol 1076, periplasm 333, extracellular space 310.
The model file names no subsystems; reactions are grouped by the subsystem or pathway that their identifiers have in BiGG, VMH, KEGG or MetaCyc, so a group may be only a fragment of its pathway.

Subsystems (reactions, genes):
- Reactions with no subsystem: 325, 22
- Transport, Inner Membrane: 257, 285
- Fatty Acid Metabolism: 154, 19
- Transport, Outer Membrane Porin: 126, 14
- Alternate Carbon Metabolism: 111, 151
- Cofactor and Prosthetic Group Biosynthesis: 111, 129
- Glycerophospholipid metabolism: 100, 29
- Transport: 100, 115
- PHAs Metabolism: 96, 8
- Nucleotide Salvage Pathway: 93, 102
- Transport, Outer Membrane: 88, 29
- Inorganic Ion Transport and Metabolism: 64, 96
- Membrane Lipid Metabolism: 55, 38
- Cell Envelope Biosynthesis: 52, 51
- Arginine and proline metabolism: 47, 63
- Murein Recycling: 36, 37
- Transport, ABC system: 34, 60
- Transport, extracellular: 32, 18
- Alginate biosynthesis: 31, 11
- Oxidative Phosphorylation: 31, 90
- Cholesterol degradation: 29, 19
- Valine, leucine, and isoleucine metabolism: 24, 26
- Purine and Pyrimidine Biosynthesis: 24, 31
- Alternate Carbon and Nitrogen source, Amines and Polyamines Metabolism: 21, 34
- Alternate Carbon and Nitrogen source, Dipeptide Metabolism: 19, 4
- Tyrosine, Tryptophan, and Phenylalanine Metabolism: 19, 27
- Nitrogen metabolism: 18, 19
- Methionine Metabolism: 18, 23
- Transport, solvent extrusion: 17, 13
- Threonine and Lysine Metabolism: 17, 26
- Iron uptake and metabolism: 16, 21
- Glycolysis / Gluconeogenesis: 16, 21
- Lysine metabolism: 15, 17
- Histidine metabolism: 15, 18
- Murein Biosynthesis: 15, 14
- Cysteine Metabolism: 14, 32
- Aromatic Compounds Degradation, B Ketoadipate pathway: 13, 22
- Pyruvate metabolism: 13, 18
- Butanoate metabolism: 12, 30
- Citric Acid Cycle: 12, 16
- Pentose phosphate pathway: 12, 12
- Folate Metabolism: 12, 24
- Valine, leucine and isoleucine degradation: 11, 22
- Xenobiotic tolerance: 11, 6
- Lipopolysaccharide Biosynthesis / Recycling: 11, 5
- Glycine and Serine Metabolism: 10, 25
- Lipids: 10, 8
- ATP-driven transport: 10, 9
- Alanine and Aspartate Metabolism: 9, 17
- Starch and sucrose metabolism: 9, 6
- Alternate Carbon and Nitrogen source, D Amino acids Metabolism: 8, 4
- Lipid Metabolism: 7, 3
- Fatty Acid Degradation: 7, 8
- Carbohydrates and related molecules: 7, 3
- Aromatic Compound degradation: 7, 3
- Fatty acid activation: 7, 4
- Phosphate and sulfur: 7, 1
- Anaplerotic Reactions: 7, 10
- Alternate Carbon and Nitrogen source, Nucleotide Metabolism: 6, 5
- Glycine, serine and threonine metabolism: 6, 7
- Sulfur metabolism: 6, 8
- Phenylalanine, tyrosine and tryptophan biosynthesis: 6, 6
- Exchange and demand reactions: 6, 0
- Heavy Metal Tolerance: 6, 5
- Nucleotide Metabolism: 6, 4
- Metabolite Repair: 6, 1
- Alternate Carbon, Ascorbate and Aldarate Metabolism: 5, 5
- Methylglyoxal Metabolism: 5, 18
- Redox Metabolism: 5, 7
- Pyrimidine catabolism: 5, 4
- Glutamate metabolism: 5, 7
- Amino acids and related molecules: 5, 2
- Tyrosine metabolism: 4, 7
- Purine metabolism: 4, 4
- Tryptophan metabolism: 4, 7
- Glyoxylate Metabolism: 4, 6
- Glyoxylate and dicarboxylate metabolism: 4, 9
- Glycolysis: 3, 3
- Propanoate metabolism: 3, 5
- Amino Acid Metabolism: 3, 2
- TCA cycle: 3, 8
- Energy Metabolism: 3, 3
- Terpenoid backbone biosynthesis: 3, 1
- Inorganic polyphosphates metabolism: 3, 2
- Fatty acid synthesis: 3, 2
- Phenylalanine metabolism: 3, 4
- Cofactor and Prosthetic Group Metabolism: 3, 8
- Central Metabolism: 2, 4
- Benzoate degradation: 2, 3
- Fructose and mannose metabolism: 2, 3
- Vitamins & Cofactor Biosynthesis: 2, 1
- Selenoamino acid metabolism: 2, 3
- Phosphonate and phosphinate metabolism: 2, 2
- Glycerolipid metabolism: 2, 8
- 1 2 Propanediol Catabolism: 2, 2
- beta-Alanine metabolism: 2, 3
- Cell Envelope Biosynthesis, Cellulose Metabolism: 2, 2
- Pyrimidine metabolism: 2, 2
- ROS Detoxification: 2, 4
- Other Amino Acid Metabolism: 2, 5
- Oxidoreduction of electron transfer metabolites: 2, 2
- Sulfite metabolism: 2, 3
- Secondary transporters: 2, 1
- Fatty acid biosynthesis: 2, 1
- Folate biosynthesis: 2, 2
- Phenylacetyl-CoA pathway: 2, 3
- Membrane bioenergetics: 2, 3
- Channel-type facilitator: 2, 3
- Nucleotides: 2, 5
- Biomass and maintenance functions: 2, 2
- Phosphonate and phosphate metabolism: 2, 0
- Gluconeogenesis: 2, 2
- Urea cycle and metabolism of amino groups: 1, 3
- Alternate Carbon and Nitrogen source, Hydroxy proline metabolism: 1, 1
- PHB byosynthesis: 1, 1
- Riboflavin metabolism: 1, 2
- Alternate Carbon, Butanediol Metabolism: 1, 2
- Nucleotides and nucleic acids: 1, 0
- Vitamins and Cofactor Biosynthesis: 1, 2
- Coenzymes and prosthetic groups: 1, 1
- Ubiquinone Biosynthesis: 1, 1
- Cofactor and Prosthetic Group Biosynthesis, Pantothenate and CoA Biosynthesis: 1, 1
- arsenate detoxification II: 1, 1
- Lysine degradation: 1, 1
- Carbon metabolism: 1, 3
- Alternate Carbon and Nitrogen source, Ectoine Metabolism: 1, 2
- Pyrimidine metabolism (De novo): 1, 1
- NAD Metabolism: 1, 2
- Methionine Salvage: 1, 1
- Formaldehyde Metabolism: 1, 1
- Methane metabolism: 1, 11
- PEP-dependent transporter: 1, 0
- Vitamin B12 and protoheme metabolism: 1, 0
- Putative Transporters: 1, 1
- Amino acid metabolism: Alanine, Aspartate and Glutamate metabolism: 1, 1
- Glutathione metabolism: 1, 5
- Aromatic Compounds Degradation, Toluene Pathway: 1, 1
- Stickland Reaction: 1, 1
- Fatty acid elongation: 1, 2
- Alternate Carbon: 1, 1
- Cofactor and Prosthetic Group Biosynthesis, Terpenoid backbone biosynthesis: 1, 1
- Inositol phosphate metabolism: 1, 0
- Inositol Metabolism: 1, 1
- Nicotinate and nicotinamide metabolism: 1, 0
- Other: 1, 0
- NO3 transport: 1, 1
- ORN transport: 1, 1
- Photorespiration/Glyoxylate Degredation: 1, 1
- Aromatic Acid Breakdown: 1, 1
- aminophosphonate metabolism: 1, 1
- Vitamin B6 metabolism: 1, 1
- Aromatic Compounds Degradation, Phenylacetyl CoA Catabolom: 1, 3
- Aromatic Compounds Degradation, Homogentisate pathway: 1, 2
- Calvin cycle/Pentose phosphate pathway: 1, 0
- Purine metabolism (De novo): 1, 1
- Translation: 1, 2
- Aminosugar metabolism: 1, 1
- UREA CYCLE: 1, 8

Biomass reaction Biomass reaction: 0.000223 10-Formyltetrahydrofolate [cytosol] + 0.513689 L-Alanine [cytosol] + 0.000223 S-Adenosyl-L-methionine [cytosol] + 0.295792 L-Arginine [cytosol] + 0.241055 L-Asparagine [cytosol] + 0.241055 L-Aspartate [cytosol] + 54.1248 ATP [cytosol] + 0.005205 Calcium [cytosol] + 0.005205 Chloride [cytosol] + 0.000576 Coenzyme A [cytosol] + 0.0001 Co2+ [cytosol] + 0.133508 CTP [cytosol] + 0.000709 Copper [cytosol] + 0.09158 L-Cysteine [cytosol] + 0.026166 DATP [cytosol] + 0.027017 DCTP [cytosol] + 0.027017 DGTP [cytosol] + 0.026166 DTTP [cytosol] + 0.000223 Flavin adenine dinucleotide oxidized [cytosol] + 0.006715 Fe2+ [cytosol] + 0.007808 Iron (Fe3+) [cytosol] + 0.26316 L-Glutamine [cytosol] + 0.26316 L-Glutamate [cytosol] + 0.612638 Glycine [cytosol] + 0.215096 GTP [cytosol] + 48.6015 H2O [cytosol] + 0.094738 L-Histidine [cytosol] + 0.290529 L-Isoleucine [cytosol] + 0.195193 Potassium [cytosol] + 0.019456 KDO(2)-lipid IV(A) [periplasm] + 0.450531 L-Leucine [cytosol] + 0.343161 L-Lysine [cytosol] + 0.153686 L-Methionine [cytosol] + 0.008675 Magnesium [cytosol] + 0.000223 5,10-Methylenetetrahydrofolate [cytosol] + 0.000691 Manganese [cytosol] + 0.0001 Menaquinol 8 [cytosol] + 0.013894 Two disacharide linked murein units, pentapeptide crosslinked tetrapeptide (A2pm->D-ala) (middle of chain) [periplasm] + 0.001831 Nicotinamide adenine dinucleotide [cytosol] + 0.000447 Nicotinamide adenine dinucleotide phosphate [cytosol] + 0.017868 Phosphatidylethanolamine (dihexadecanoyl, n-C16:0) [cytosol] + 0.045946 Phosphatidylethanolamine (dihexadecanoyl, n-C16:0) [periplasm] + 0.054154 Phosphatidylethanolamine (dihexadec-9enoyl, n-C16:1) [cytosol] + 0.02106 Phosphatidylethanolamine (dihexadec-9enoyl, n-C16:1) [periplasm] + 0.185265 L-Phenylalanine [cytosol] + 0.000223 Protoheme [cytosol] + 0.221055 L-Proline [cytosol] + 0.000223 Pyridoxal 5'-phosphate [cytosol] + 0.000223 Riboflavin C17H20N4O6 [cytosol] + 0.215792 L-Serine [cytosol] + 0.000223 Siroheme [cytosol] + 0.004338 Sulfate [cytosol] + 0.000223 5,6,7,8-Tetrahydrofolate [cytosol] + 0.000223 Thiamine diphosphate [cytosol] + 0.253687 L-Threonine [cytosol] + 0.056843 L-Tryptophan [cytosol] + 0.137896 L-Tyrosine [cytosol] + 0.144104 UTP [cytosol] + 0.423162 L-Valine [cytosol] + 0.000341 Zinc [cytosol] => 53.95 ADP [cytosol] + 53.95 H+ [cytosol] + 53.9457 Phosphate [cytosol] + 0.773903 Diphosphate [cytosol]